A KEGG organism pathway
Organism: Hymenobacter sp. APR13 (Prokaryotes > Bacteria > Bacteroidota > Hymenobacter)
Projected from a reference pathway through KEGG orthologs, so not all of it need apply to this organism.

Reactions
  2-Oxo-3-hydroxy-4-phosphobutanoate <=> O-Phospho-4-hydroxy-L-threonine. O-Phospho-4-hydroxy-L-threonine + 2-Oxoglutarate <=> 2-Oxo-3-hydroxy-4-phosphobutanoate + L-Glutamate (R05085, EC 2.6.1.52). Catalysed by phosphoserine aminotransferase: N008_00860.
  3-Amino-2-oxopropyl phosphate => Pyridoxine phosphate. 3-Amino-2-oxopropyl phosphate + 1-Deoxy-D-xylulose 5-phosphate <=> Pyridoxine phosphate + Orthophosphate + 2 H2O (R05838, EC 2.6.99.2). Catalysed by pyridoxine 5-phosphate synthase: N008_06230.
  Pyridoxine phosphate => Pyridoxal phosphate. Pyridoxine phosphate + Oxygen <=> Hydrogen peroxide + Pyridoxal phosphate (R00278, EC 1.4.3.5). Catalysed by pyridoxamine 5'-phosphate oxidase: N008_17670.
  O-Phospho-4-hydroxy-L-threonine => 4-Hydroxy-L-threonine. O-Phospho-4-hydroxy-L-threonine + H2O <=> 4-Hydroxy-L-threonine + Orthophosphate (R05086, EC 4.2.3.1). Catalysed by threonine synthase: N008_04530, N008_08740.
  Pyridoxine <=> Pyridoxal. Pyridoxine + NADP+ <=> Pyridoxal + NADPH + H+ (R01708, EC 1.1.1.65). Catalysed by pyridoxine 4-dehydrogenase: N008_18750.
  Pyridoxine <=> Pyridoxal. Pyridoxine + Oxygen <=> Pyridoxal + Hydrogen peroxide (R01711, EC 1.4.3.5). Catalysed by pyridoxamine 5'-phosphate oxidase: N008_17670.
  Pyridoxamine phosphate => Pyridoxal phosphate. Pyridoxamine phosphate + H2O + Oxygen <=> Pyridoxal phosphate + Ammonia + Hydrogen peroxide (R00277, EC 1.4.3.5). Catalysed by pyridoxamine 5'-phosphate oxidase: N008_17670.
  Pyridoxamine <=> Pyridoxal. Pyridoxamine + H2O + Oxygen <=> Pyridoxal + Ammonia + Hydrogen peroxide (R01710, EC 1.4.3.5). Catalysed by pyridoxamine 5'-phosphate oxidase: N008_17670.

Name of this pathway: Vitamin B6 metabolism - Hymenobacter sp. APR13
KEGG pathway hym00750
Class: Metabolism > Metabolism of cofactors and vitamins
